Exchange/demand reaction in Psychrobacter cryohalolentis
Subsystem of Psychrobacter_cryohalolentis_S24_bc20_testmultiplegenomes (TheMEMOLab/SalmonMicrobialGenomeAtlas_SMGA), a genome-scale metabolic model of Psychrobacter cryohalolentis. It holds 82 reactions and 104 genes.

1. Demand for ATP, Cytosolic (DM_atp_c_)
   ATP + H2O => ADP + H+ + phosphate  (cytosol)

2. DNA replication (dreplication)
   => DNA replication  (cytosol)
   Genes: Psychrobacter_cryohalolentis_S24_bc20__testmultiplegenomes.RAST.CDS.930 or (Psychrobacter_cryohalolentis_S24_bc20__testmultiplegenomes.RAST.CDS.1532 and Psychrobacter_cryohalolentis_S24_bc20__testmultiplegenomes.RAST.CDS.2127 and Psychrobacter_cryohalolentis_S24_bc20__testmultiplegenomes.RAST.CDS.4 and Psychrobacter_cryohalolentis_S24_bc20__testmultiplegenomes.RAST.CDS.2 and Psychrobacter_cryohalolentis_S24_bc20__testmultiplegenomes.RAST.CDS.1182 and Psychrobacter_cryohalolentis_S24_bc20__testmultiplegenomes.RAST.CDS.630 and Psychrobacter_cryohalolentis_S24_bc20__testmultiplegenomes.RAST.CDS.2179 and Psychrobacter_cryohalolentis_S24_bc20__testmultiplegenomes.RAST.CDS.2065 and Psychrobacter_cryohalolentis_S24_bc20__testmultiplegenomes.RAST.CDS.1346 and Psychrobacter_cryohalolentis_S24_bc20__testmultiplegenomes.RAST.CDS.1868 and Psychrobacter_cryohalolentis_S24_bc20__testmultiplegenomes.RAST.CDS.1897 and Psychrobacter_cryohalolentis_S24_bc20__testmultiplegenomes.RAST.CDS.1896 and Psychrobacter_cryohalolentis_S24_bc20__testmultiplegenomes.RAST.CDS.387 and Psychrobacter_cryohalolentis_S24_bc20__testmultiplegenomes.RAST.CDS.1) or Psychrobacter_cryohalolentis_S24_bc20__testmultiplegenomes.RAST.CDS.51 or Psychrobacter_cryohalolentis_S24_bc20__testmultiplegenomes.RAST.CDS.1246

3. Protein biosynthesis (pbiosynthesis)
   => Protein biosynthesis  (cytosol)
   Genes: (Psychrobacter_cryohalolentis_S24_bc20__testmultiplegenomes.RAST.CDS.1148 and Psychrobacter_cryohalolentis_S24_bc20__testmultiplegenomes.RAST.CDS.560 and Psychrobacter_cryohalolentis_S24_bc20__testmultiplegenomes.RAST.CDS.574 and Psychrobacter_cryohalolentis_S24_bc20__testmultiplegenomes.RAST.CDS.559 and Psychrobacter_cryohalolentis_S24_bc20__testmultiplegenomes.RAST.CDS.541 and Psychrobacter_cryohalolentis_S24_bc20__testmultiplegenomes.RAST.CDS.580 and Psychrobacter_cryohalolentis_S24_bc20__testmultiplegenomes.RAST.CDS.1739 and Psychrobacter_cryohalolentis_S24_bc20__testmultiplegenomes.RAST.CDS.2004 and Psychrobacter_cryohalolentis_S24_bc20__testmultiplegenomes.RAST.CDS.565 and Psychrobacter_cryohalolentis_S24_bc20__testmultiplegenomes.RAST.CDS.442 and Psychrobacter_cryohalolentis_S24_bc20__testmultiplegenomes.RAST.CDS.1313 and Psychrobacter_cryohalolentis_S24_bc20__testmultiplegenomes.RAST.CDS.571 and Psychrobacter_cryohalolentis_S24_bc20__testmultiplegenomes.RAST.CDS.2561 and Psychrobacter_cryohalolentis_S24_bc20__testmultiplegenomes.RAST.CDS.2389 and Psychrobacter_cryohalolentis_S24_bc20__testmultiplegenomes.RAST.CDS.2519 and Psychrobacter_cryohalolentis_S24_bc20__testmultiplegenomes.RAST.CDS.2367 and Psychrobacter_cryohalolentis_S24_bc20__testmultiplegenomes.RAST.CDS.2162 and Psychrobacter_cryohalolentis_S24_bc20__testmultiplegenomes.RAST.CDS.2647 and Psychrobacter_cryohalolentis_S24_bc20__testmultiplegenomes.RAST.CDS.550 and Psychrobacter_cryohalolentis_S24_bc20__testmultiplegenomes.RAST.CDS.2161 and Psychrobacter_cryohalolentis_S24_bc20__testmultiplegenomes.RAST.CDS.2490 and Psychrobacter_cryohalolentis_S24_bc20__testmultiplegenomes.RAST.CDS.2495 and Psychrobacter_cryohalolentis_S24_bc20__testmultiplegenomes.RAST.CDS.2656 and Psychrobacter_cryohalolentis_S24_bc20__testmultiplegenomes.RAST.CDS.2494 and Psychrobacter_cryohalolentis_S24_bc20__testmultiplegenomes.RAST.CDS.1809 and Psychrobacter_cryohalolentis_S24_bc20__testmultiplegenomes.RAST.CDS.557 and Psychrobacter_cryohalolentis_S24_bc20__testmultiplegenomes.RAST.CDS.562 and Psychrobacter_cryohalolentis_S24_bc20__testmultiplegenomes.RAST.CDS.563 and Psychrobacter_cryohalolentis_S24_bc20__testmultiplegenomes.RAST.CDS.81 and Psychrobacter_cryohalolentis_S24_bc20__testmultiplegenomes.RAST.CDS.554 and Psychrobacter_cryohalolentis_S24_bc20__testmultiplegenomes.RAST.CDS.549 and Psychrobacter_cryohalolentis_S24_bc20__testmultiplegenomes.RAST.CDS.556 and Psychrobacter_cryohalolentis_S24_bc20__testmultiplegenomes.RAST.CDS.1149 and Psychrobacter_cryohalolentis_S24_bc20__testmultiplegenomes.RAST.CDS.539 and Psychrobacter_cryohalolentis_S24_bc20__testmultiplegenomes.RAST.CDS.576 and Psychrobacter_cryohalolentis_S24_bc20__testmultiplegenomes.RAST.CDS.1892 and Psychrobacter_cryohalolentis_S24_bc20__testmultiplegenomes.RAST.CDS.572 and Psychrobacter_cryohalolentis_S24_bc20__testmultiplegenomes.RAST.CDS.2231 and Psychrobacter_cryohalolentis_S24_bc20__testmultiplegenomes.RAST.CDS.2232 and Psychrobacter_cryohalolentis_S24_bc20__testmultiplegenomes.RAST.CDS.558 and Psychrobacter_cryohalolentis_S24_bc20__testmultiplegenomes.RAST.CDS.573 and Psychrobacter_cryohalolentis_S24_bc20__testmultiplegenomes.RAST.CDS.2315 and Psychrobacter_cryohalolentis_S24_bc20__testmultiplegenomes.RAST.CDS.2368 and Psychrobacter_cryohalolentis_S24_bc20__testmultiplegenomes.RAST.CDS.1534 and Psychrobacter_cryohalolentis_S24_bc20__testmultiplegenomes.RAST.CDS.555 and Psychrobacter_cryohalolentis_S24_bc20__testmultiplegenomes.RAST.CDS.428 and Psychrobacter_cryohalolentis_S24_bc20__testmultiplegenomes.RAST.CDS.2597 and Psychrobacter_cryohalolentis_S24_bc20__testmultiplegenomes.RAST.CDS.568 and Psychrobacter_cryohalolentis_S24_bc20__testmultiplegenomes.RAST.CDS.2516 and Psychrobacter_cryohalolentis_S24_bc20__testmultiplegenomes.RAST.CDS.718 and Psychrobacter_cryohalolentis_S24_bc20__testmultiplegenomes.RAST.CDS.1779 and Psychrobacter_cryohalolentis_S24_bc20__testmultiplegenomes.RAST.CDS.561 and Psychrobacter_cryohalolentis_S24_bc20__testmultiplegenomes.RAST.CDS.2360 and Psychrobacter_cryohalolentis_S24_bc20__testmultiplegenomes.RAST.CDS.2425 and Psychrobacter_cryohalolentis_S24_bc20__testmultiplegenomes.RAST.CDS.1895 and Psychrobacter_cryohalolentis_S24_bc20__testmultiplegenomes.RAST.CDS.552 and Psychrobacter_cryohalolentis_S24_bc20__testmultiplegenomes.RAST.CDS.566 and Psychrobacter_cryohalolentis_S24_bc20__testmultiplegenomes.RAST.CDS.2457 and Psychrobacter_cryohalolentis_S24_bc20__testmultiplegenomes.RAST.CDS.551 and (Psychrobacter_cryohalolentis_S24_bc20__testmultiplegenomes.RAST.CDS.2492 or Psychrobacter_cryohalolentis_S24_bc20__testmultiplegenomes.RAST.CDS.2491) and Psychrobacter_cryohalolentis_S24_bc20__testmultiplegenomes.RAST.CDS.553 and Psychrobacter_cryohalolentis_S24_bc20__testmultiplegenomes.RAST.CDS.1147 and Psychrobacter_cryohalolentis_S24_bc20__testmultiplegenomes.RAST.CDS.1899 and Psychrobacter_cryohalolentis_S24_bc20__testmultiplegenomes.RAST.CDS.256 and Psychrobacter_cryohalolentis_S24_bc20__testmultiplegenomes.RAST.CDS.567 and Psychrobacter_cryohalolentis_S24_bc20__testmultiplegenomes.RAST.CDS.540 and Psychrobacter_cryohalolentis_S24_bc20__testmultiplegenomes.RAST.CDS.1900 and Psychrobacter_cryohalolentis_S24_bc20__testmultiplegenomes.RAST.CDS.564 and Psychrobacter_cryohalolentis_S24_bc20__testmultiplegenomes.RAST.CDS.1120 and Psychrobacter_cryohalolentis_S24_bc20__testmultiplegenomes.RAST.CDS.1893 and (Psychrobacter_cryohalolentis_S24_bc20__testmultiplegenomes.RAST.CDS.632 or Psychrobacter_cryohalolentis_S24_bc20__testmultiplegenomes.RAST.CDS.633) and Psychrobacter_cryohalolentis_S24_bc20__testmultiplegenomes.RAST.CDS.569 and Psychrobacter_cryohalolentis_S24_bc20__testmultiplegenomes.RAST.CDS.2361) or Psychrobacter_cryohalolentis_S24_bc20__testmultiplegenomes.RAST.CDS.184 or Psychrobacter_cryohalolentis_S24_bc20__testmultiplegenomes.RAST.CDS.193 or Psychrobacter_cryohalolentis_S24_bc20__testmultiplegenomes.RAST.CDS.2362 or Psychrobacter_cryohalolentis_S24_bc20__testmultiplegenomes.RAST.CDS.2359

4. RNA transcription (rtranscription)
   => RNA transcription  (cytosol)
   Genes: Psychrobacter_cryohalolentis_S24_bc20__testmultiplegenomes.RAST.CDS.2655 and Psychrobacter_cryohalolentis_S24_bc20__testmultiplegenomes.RAST.CDS.2149 and Psychrobacter_cryohalolentis_S24_bc20__testmultiplegenomes.RAST.CDS.1245 and (Psychrobacter_cryohalolentis_S24_bc20__testmultiplegenomes.RAST.CDS.2358 or Psychrobacter_cryohalolentis_S24_bc20__testmultiplegenomes.RAST.CDS.2357) and Psychrobacter_cryohalolentis_S24_bc20__testmultiplegenomes.RAST.CDS.74 and (Psychrobacter_cryohalolentis_S24_bc20__testmultiplegenomes.RAST.CDS.2357 or Psychrobacter_cryohalolentis_S24_bc20__testmultiplegenomes.RAST.CDS.2358) and Psychrobacter_cryohalolentis_S24_bc20__testmultiplegenomes.RAST.CDS.405 and Psychrobacter_cryohalolentis_S24_bc20__testmultiplegenomes.RAST.CDS.575

Boundary reactions, cytosol, leaves the system: 5-deoxyribose; KDO(2)-lipid IV(A) with laurate.

Boundary reactions, extracellular space, both ways: 1,2-Diacyl-sn-glycerol (dioctadecanoyl, n-C18:0); 2-Hydroxyphenylacetate; Acetate; Acetoacetate; Acetaldehyde; D-alanine; L-alanine; D-Alanyl-D-alanine; Allantoin; L-asparagine; L-aspartate; (R)-3-hydroxybutyrate; Biotin; Butyrate; calcium(2+); Cob(I)alamin; Cadmium; L-cysteinylglycine; Choline; Chloride; Carbon dioxide; Co2+; cytosine; Cu2+; laurate; Ethanol; Fe3+; Ferrichrome; glycolaldehyde; D-glucose; L-glutamate; glycine betaine; proton; Water; Hg2+; L-histidine; L-isoleucine; potassium; L-lactate; L-lysine; D-Methionine; L-methionine; L-methionine-R-sulfoxide; L-Methionine Sulfoxide; magnesium; Mn2+; Sodium; Ammonium; nickel; NMN; O2; Ornithine; oxalate(2-); Lead; L-phenylalanine; Protoheme; hydrogenphosphate; (R)-Pantothenate; Diphosphate; L-proline; Putrescine; Pyridoxal; Riboflavin; Siroheme; sulfate; Spermidine; Succinate; Thiamin; Thymine; L-tryptophan; thiosulfate(2-); tetradecanoate (n-C14:0); uracil; L-valine; Zinc.

Boundary reactions, cytosol, both ways: Produced biomass.